Gut microbiome atlas model msp_0923: Cysteine and methionine metabolism
Organism: Veillonella seminalis (metagenomic species pangenome msp_0923)
26 reactions.
The model file names no subsystems; reactions are grouped by the subsystem or pathway that their identifiers have in BiGG, VMH, KEGG or MetaCyc, so a group may be only a fragment of its pathway.

reaction | equation | compartment | EC | gene rule | PMID
rxn00423: serine O-acetyltransferase | Acetyl-CoA + L-Serine => CoA + O-Acetyl-L-serine | cytosol | 2.3.1.30 | - | -
rxn00649: O3-Acetyl-L-serine acetate-lyase (adding hydrogen sulfide) | H2S + O-Acetyl-L-serine => Acetate + H+ + L-Cysteine | cytosol | 2.5.1.47, 2.5.1.65, 4.2.99.8 | - | -
rxn02302: O-Acetyl-L-homoserine succinate-lyase (adding cysteine) | L-Cysteine + O-Acetyl-L-homoserine <=> Acetate + Cystathionine | cytosol | 2.5.1.49, 4.2.99.9 | - | -
rxn00566: L-Cysteine L-homocysteine-lyase (deaminating) | H2O + L-Cysteine => NH3 + Pyruvate + H2S | cytosol | 4.1.99.1, 4.4.1.1, 4.4.1.8 | - | -
rxn01735: L-Cystine Lysteine-lyase (deaminating) | H2O + L-Cystine <=> NH3 + Pyruvate + Thiocysteine | cytosol | 4.4.1.1, 4.4.1.8 | - | -
rxn00952: O-Acetyl-L-homoserine acetate-lyase (adding methanethiol) | H2S + O-Acetyl-L-homoserine => Acetate + H+ + Homocysteine | cytosol | 2.5.1.49, 4.2.99.8, 4.2.99.10 | - | -
rxn00141: S-Adenosyl-L-homocysteine hydrolase | Adenosine + Homocysteine => H2O + S-Adenosyl-homocysteine | cytosol | 3.3.1.1 | - | -
rxn00143: S-Adenosyl-L-homocysteine homocysteinylribohydrolase | H2O + S-Adenosyl-homocysteine <=> Adenine + S-Ribosylhomocysteine | cytosol | 3.2.2.9 | - | -
rxn01022: 5'-Methylthioadenosine:orthophosphate | Phosphate + H+ + 5-Methylthioadenosine <=> Adenine + methylthioribose-1-phosphate | cytosol | 2.4.2.28 | - | -
rxn03057: 5-Methylthio-5-deoxy-D-ribose-1-phosphate ketol-isomerase | methylthioribose-1-phosphate <=> methylthioribulose-1-phosphate | cytosol | 5.3.1.23 | - | -
rxn05104: S-Methyl-5-thio-D-ribulose-1-phosphate hydro-lyase | methylthioribulose-1-phosphate => H2O + 2,3-diketo5-methylthio-1-phosphopentane | cytosol | 4.2.1.109 | - | -
rxn00452: S-Adenosyl-L-methionine:L-homocysteine S-methyltransferase | S-Adenosyl-L-methionine + Homocysteine => S-Adenosyl-homocysteine + L-Methionine + H+ | cytosol | 2.1.1.10 | - | -
rxn00126: ATP:L-methione S-adenosyltransferase | H2O + ATP + L-Methionine <=> Phosphate + PPi + S-Adenosyl-L-methionine | cytosol | 2.5.1.6 | - | -
rxn00127: S-Adenosyl-L-methionine carboxy-lyase | S-Adenosyl-L-methionine + H+ => CO2 + S-Adenosylmethioninamine | cytosol | 4.1.1.50 | - | -
rxn01406: S-Adenosylmethioninamine:putrescine 3-aminopropyltransferase | Putrescine + S-Adenosylmethioninamine => H+ + 5-Methylthioadenosine + Spermidine | cytosol | 2.5.1.16 | - | -
rxn02061: S-Adenosylmethioninamine:putrescine 3-aminopropyltransferase | Spermidine + S-Adenosylmethioninamine => H+ + 5-Methylthioadenosine + Spermine | cytosol | 2.5.1.16, 2.5.1.22 | - | -
rxn06799: S-Adenosyl-L-methionine:DNA (cytosine-5-)-methyltransferase | S-Adenosyl-L-methionine + DNA cytosine => S-Adenosyl-homocysteine + H+ + DNA 5-methylcytosine | cytosol | 2.1.1.37 | - | -
rxn05108: 2-keto-4-methylthiobutyrate transamination | L-Glutamate + 4-methylthio 2-oxobutyrate <=> 2-Oxoglutarate + L-Methionine | cytosol | 2.6.1.5, 2.6.1.57 | - | -
rxn00693: 5-Methyltetrahydrofolate:L-homocysteine S-methyltransferase | 5-Methyltetrahydrofolate + Homocysteine => L-Methionine + Tetrahydrofolate | cytosol | 2.1.1.13, 2.1.1.14 | - | -
rxn03052: 5-Methyltetrahydropteroyltri-L-glutamate:L-homocysteine | 5-Methyltetrahydropteroyltri-L-glutamate + Homocysteine => L-Methionine + Tetrahydropteroyltri-L-glutamate | cytosol | 2.1.1.14 | - | -
rxn00426: L-Serine hydro-lyase (deaminating) | L-Serine <=> H2O + Dehydroalanine | cytosol | 4.3.1.17 | - | -
rxn01303: Acetyl-CoA:L-homoserine O-acetyltransferase | Acetyl-CoA + L-Homoserine => CoA + O-Acetyl-L-homoserine | cytosol | 2.3.1.31 | - | -
rxn06078: O-Acetyl-L-homoserine acetate-lyase (adding methanethiol) | H2S2O3 + O-Acetyl-L-homoserine + trdrd => Acetate + Sulfite + Homocysteine + trdox | cytosol | 2.5.1.49 | - | -
rxn02229: 3-Mercaptopyruvate:cyanide sulfurtransferase | Sulfite + Mercaptopyruvate => Pyruvate + H+ + H2S2O3 | cytosol | 2.8.1.2 | - | -
rxn01304: Succinyl-CoA:L-homoserine O-succinyltransferase | Succinyl-CoA + L-Homoserine => CoA + O-Succinyl-L-homoserine | cytosol | 2.3.1.46 | - | -
rxn04934: (R)-2-hydroxyacid:NAD+ oxidoreductase | NADH + H+ + 3-Sulfopyruvate => NAD + (2R)-3-Sulfolactate | cytosol | 1.1.1.272 | - | -